Fatty Acid Degradation in Bacteroides fragilis
Subsystem of 817.0 (lanl/friendlyNets), a genome-scale metabolic model of Bacteroides fragilis. It holds 8 reactions and 1 gene.
The model file names no subsystems; reactions are grouped by the subsystem or pathway that their identifiers have in BiGG, VMH, KEGG or MetaCyc, so a group may be only a fragment of its pathway.

1. Octanoyl-CoA:oxygen 2-oxidoreductase, EC 1.3.3.6, 1.3.99.-, 1.3.99.13
   FAD + Octanoyl-CoA + H+ <-> FADH2 + (2E)-Octenoyl-CoA  (cytosol)
   Genes: WP_005789707.1

2. Lauroyl-CoA:(acceptor) 2,3-oxidoreductase, EC 1.3.3.6, 1.3.99.-, 1.3.99.13
   Lauroyl-CoA + FAD + H+ <-> (2E)-Dodecenoyl-CoA + FADH2  (cytosol)
   Genes: WP_005789707.1

3. Decanoyl-CoA:(acceptor) 2,3-oxidoreductase, EC 1.3.3.6, 1.3.99.-, 1.3.99.13
   Decanoyl-CoA + FAD + H+ <-> (2E)-Decenoyl-CoA + FADH2  (cytosol)
   Genes: WP_005789707.1

4. Glutaryl-CoA:(acceptor) 2,3-oxidoreductase (decarboxylating), EC 1.3.99.7
   Glutaryl-CoA + FAD + H+ -> Crotonyl-CoA + CO2 + FADH2  (cytosol)
   Genes: WP_005789707.1

5. Butanoyl-CoA:oxygen 2-oxidoreductase, EC 1.3.3.6, 1.3.8.1, 1.3.99.-
   Crotonyl-CoA + FADH2 -> Butyryl-CoA + FAD + H+  (cytosol)
   Genes: WP_005789707.1

6. Tetradecanoyl-CoA:(acceptor) 2,3-oxidoreductase, EC 1.3.3.6, 1.3.99.-, 1.3.99.13
   FAD + H+ + Myristoyl-CoA <-> (2E)-Tetradecenoyl-CoA + FADH2  (cytosol)
   Genes: WP_005789707.1

7. Palmitoyl-CoA:oxygen 2-oxidoreductase, EC 1.3.3.6, 1.3.8.9, 1.3.99.-
   FAD + H+ + Palmitoyl-CoA <-> (2E)-Hexadecenoyl-CoA + FADH2  (cytosol)
   Genes: WP_005789707.1

8. Hexanoyl-CoA:(acceptor) 2,3-oxidoreductase, EC 1.3.3.6, 1.3.8.1, 1.3.99.-
   Hexanoyl-CoA + FAD + H+ <-> (2E)-Hexenoyl-CoA + FADH2  (cytosol)
   Genes: WP_005789707.1